SRR9220238.asm1 (Gibbons-Lab/2021_microbiome_course_data): Cysteine Metabolism
Organism: an organism or community that the file does not name
13 reactions and 13 genes.
The model file names no subsystems; reactions are grouped by the subsystem or pathway that their identifiers have in BiGG, VMH, KEGG or MetaCyc, so a group may be only a fragment of its pathway.

1. 3-sulfino-alanine transaminase (irreversible) (3SALATAi), EC 2.6.1.1
   3-Sulfino-L-alanine + 2-Oxoglutarate + H+ <=> 3-Sulfinopyruvate + L-Glutamate  (cytosol)
   Genes: k141_23_203

2. Alanyl aminopeptidase (cys-gly) (AMPTASECG), EC 3.4.11.1, 3.4.11.2, 3.4.11.23, 3.4.13.-, 3.4.13.18
   Cys Gly + H2O => L-Cysteine + Glycine  (cytosol)
   Genes: k141_15_117 or k141_21_25

3. Cysteine Desulfhydrase (CYSDS), EC 4.4.1.1, 4.4.1.28, 4.4.1.8
   L-Cysteine + H2O => Hydrogen sulfide + Ammonium + Pyruvate  (cytosol)
   Genes: k141_15_215 or k141_22_17 or k141_22_189 or k141_22_40

4. Cysteine synthase (CYSS), EC 2.5.1.47, 2.5.1.65
   O-Acetyl-L-serine + Hydrogen sulfide => Acetate + L-Cysteine + H+  (cytosol)
   Genes: k141_22_155 or k141_22_16

5. Cysteine desulfurase (CYSDSF)
   L-Cysteine <=> L-Alanine + Sulfur  (cytosol)
   Genes: k141_22_279

6. Cysteine transaminase (CYSTA), EC 2.6.1.1, 2.6.1.3
   2-Oxoglutarate + L-Cysteine => L-Glutamate + Mercaptopyruvate  (cytosol)
   Genes: k141_15_262 or k141_23_203

7. Cysteine synthase (CYSS_2), EC 2.5.1.47, 2.5.1.65
   O-Acetyl-L-serine + Hydrogen sulfide => Acetate + L-Cysteine + H+  (cytosol)
   Genes: k141_22_16

8. ASPA2
   3-Sulfino-L-alanine + 2-Oxoglutarate + H+ => 3-Sulfinopyruvate + L-Glutamate  (cytosol)
   Genes: k141_23_203

9. Phosphoadenylyl-sulfate reductase (thioredoxin) (PAPSR), EC 1.8.4.8
   3'-Phosphoadenylyl sulfate + Reduced thioredoxin => 2 H+ + Adenosine 3',5'-bisphosphate + Sulfite + Oxidized thioredoxin  (cytosol)
   Genes: k141_4_4

10. Serine O-acetyltransferase (SERAT), EC 2.3.1.30
   Acetyl-CoA + L-Serine <=> O-Acetyl-L-serine + CoA  (cytosol)

11. Cysteine synthase  Thiosulfate (AHSERL4), EC 2.5.1.47, 2.5.1.49, 4.2.99.8
   O-Acetyl-L-serine + Reduced thioredoxin + Thiosulfate => Acetate + L-Cysteine + H+ + Sulfite + Oxidized thioredoxin  (cytosol)
   Genes: k141_22_155 or k141_22_16

12. O-acetyl-L-serine sulfhydrylase (SLCYSS), EC 2.5.1.47
   O-Acetyl-L-serine + Thiosulfate => Acetate + S-Sulfo-L-cysteine  (cytosol)
   Genes: k141_11_1 or k141_22_16

13. S-sulfo-L-cysteine sulfite lyase (SCYSSL)
   2 Reduced glutathione + S-Sulfo-L-cysteine => L-Cysteine + Oxidized glutathione + H+ + Sulfite  (cytosol)